A KEGG organism pathway
Organism: Pirellula sp. SH-Sr6A (Prokaryotes > Bacteria > Planctomycetota > Pirellula) (part 4 of 6)
The steps and any description are KEGG's general ones. This genome's genes are matched to them by orthology.

[Reaction sequence 61]
2) (R)-2-Methylmalate <=> 2-Methylmaleate. (R)-2-Methylmalate <=> 2-Methylmaleate + H2O (R03896, EC 4.2.1.35). Catalysed by 3-isopropylmalate/(R)-2-methylmalate dehydratase large subunit: leuC; 3-isopropylmalate/(R)-2-methylmalate dehydratase small subunit: leuD.
3) 2-Methylmaleate <=> D-erythro-3-Methylmalate. 2-Methylmaleate + H2O <=> D-erythro-3-Methylmalate (R03898, EC 4.2.1.35). Catalysed by 3-isopropylmalate/(R)-2-methylmalate dehydratase large subunit: leuC; 3-isopropylmalate/(R)-2-methylmalate dehydratase small subunit: leuD.
4) D-erythro-3-Methylmalate <=> 2-Oxobutanoate. 2-Oxobutanoate + CO2 + NADH + H+ <=> D-erythro-3-Methylmalate + NAD+ (R00994, EC 1.1.1.85). Catalysed by 3-isopropylmalate dehydrogenase: leuB.

[Reaction sequence 62 (genes listed for only part of it)]
1) D-Galactose <=> alpha-D-Galactose (R10619, EC 5.1.3.3). Catalysed by aldose 1-epimerase: mro (VN12_14635).
2) alpha-D-Galactose <=> alpha-D-Galactose 1-phosphate. Reaction R01092. No gene is listed for this step.
3) alpha-D-Galactose 1-phosphate + UDP-glucose <=> UDP-alpha-D-galactose + D-Glucose 1-phosphate. UDP-glucose + alpha-D-Galactose 1-phosphate <=> D-Glucose 1-phosphate + UDP-alpha-D-galactose (R00955, EC 2.7.7.12). Catalysed by UDPglucose--hexose-1-phosphate uridylyltransferase: galT (VN12_13410).
4) UDP-alpha-D-galactose <=> UDP-glucose. UDP-glucose <=> UDP-alpha-D-galactose (R00291, EC 5.1.3.2). Catalysed by UDP-glucose 4-epimerase: galE_1 (VN12_09925).

[Reaction sequence 63 (genes listed for only part of it)]
1) L-Arginine <=> N2-Succinyl-L-arginine. Succinyl-CoA + L-Arginine <=> CoA + N2-Succinyl-L-arginine (R00832, EC 2.3.1.109). Catalysed by arginine N-succinyltransferase: astA (VN12_09640).
2) N2-Succinyl-L-arginine <=> N2-Succinyl-L-ornithine. N2-Succinyl-L-arginine + 2 H2O <=> N2-Succinyl-L-ornithine + CO2 + 2 Ammonia (R04189, EC 3.5.3.23). Catalysed by succinylarginine dihydrolase: astB (VN12_08290).
3) N2-Succinyl-L-ornithine <=> N-Succinyl-L-glutamate 5-semialdehyde. Reaction R04217. No gene is listed for this step.
4) N-Succinyl-L-glutamate 5-semialdehyde <=> N-Succinyl-L-glutamate. N-Succinyl-L-glutamate 5-semialdehyde + NAD+ + H2O <=> N-Succinyl-L-glutamate + NADH + H+ (R05049, EC 1.2.1.71). Catalysed by succinylglutamic semialdehyde dehydrogenase: astD (VN12_08285).
5) N-Succinyl-L-glutamate <=> L-Glutamate. Reaction R00411. No gene is listed for this step.

[Reaction sequence 64 (genes listed for only part of it)]
1) Octanoyl-[acp] <=> [Lipoyl-carrier protein E2]-N6-octanoyl-L-lysine. Reaction R12427. No gene is listed for this step.
2) [Lipoyl-carrier protein E2]-N6-octanoyl-L-lysine <=> Enzyme N6-(dihydrolipoyl)lysine. [Lipoyl-carrier protein E2]-N6-octanoyl-L-lysine + [Fe-S] cluster scaffold protein carrying a [4Fe-4S]2+ cluster + 2 S-Adenosyl-L-methionine + 2 Reduced [2Fe-2S] ferredoxin + 8 H+ <=> Enzyme N6-(dihydrolipoyl)lysine + [Fe-S] cluster scaffold protein + 2 Hydrogen sulfide + 4 Fe2+ + 2 L-Methionine + 2 5'-Deoxyadenosine + 2 Oxidized [2Fe-2S] ferredoxin (R12423, EC 2.8.1.8). Catalysed by lipoyl synthase: lipA (VN12_07290).
3) From the substrate of step 1: Octanoyl-[acp] <=> [Glycine cleavage system H]-N6-octanoyl-L-lysine. Octanoyl-[acp] + Glycine cleavage system H <=> [Glycine cleavage system H]-N6-octanoyl-L-lysine + Acyl-carrier protein (R12428, EC 2.3.1.181). Catalysed by lipoyl(octanoyl) transferase: lipM (VN12_04620).
4) [Glycine cleavage system H]-N6-octanoyl-L-lysine <=> Dihydrolipoylprotein. [Glycine cleavage system H]-N6-octanoyl-L-lysine + [Fe-S] cluster scaffold protein carrying a [4Fe-4S]2+ cluster + 2 S-Adenosyl-L-methionine + 2 Reduced [2Fe-2S] ferredoxin + 8 H+ <=> Dihydrolipoylprotein + [Fe-S] cluster scaffold protein + 2 Hydrogen sulfide + 4 Fe2+ + 2 L-Methionine + 2 5'-Deoxyadenosine + 2 Oxidized [2Fe-2S] ferredoxin (R12424, EC 2.8.1.8). Catalysed by lipoyl synthase: lipA.

[Reaction sequence 65 (genes listed for only part of it)]
1) Hydroxyproline <=> cis-4-Hydroxy-D-proline (R03296, EC 5.1.1.8). Catalysed by 4-hydroxyproline epimerase: VN12_26860.
2) cis-4-Hydroxy-D-proline <=> 1-Pyrroline-4-hydroxy-2-carboxylate. Reaction R11428. No gene is listed for this step.
3) 1-Pyrroline-4-hydroxy-2-carboxylate <=> 2,5-Dioxopentanoate. 1-Pyrroline-4-hydroxy-2-carboxylate + H2O <=> 2,5-Dioxopentanoate + Ammonia (R02280, EC 3.5.4.22). Catalysed by 1-pyrroline-4-hydroxy-2-carboxylate deaminase: dapA_2 (VN12_09100).
4) 2,5-Dioxopentanoate <=> 2-Oxoglutarate. 2,5-Dioxopentanoate + NADP+ + H2O <=> 2-Oxoglutarate + NADPH + H+ (R00264, EC 1.2.1.26, 1.2.1.3). Catalysed by aldehyde dehydrogenase (NAD+): betB (VN12_11985); 2,5-dioxopentanoate dehydrogenase: aldH (VN12_22435).

[Reaction sequence 66 (genes listed for only part of it)]
1) 5-(2-Hydroxyethyl)-4-methylthiazole <=> 4-Methyl-5-(2-phosphooxyethyl)thiazole. Reaction R04448. No gene is listed for this step.
2) New starting compound: 4-Amino-5-hydroxymethyl-2-methylpyrimidine <=> 4-Amino-2-methyl-5-(phosphooxymethyl)pyrimidine. ATP + 4-Amino-5-hydroxymethyl-2-methylpyrimidine <=> ADP + 4-Amino-2-methyl-5-(phosphooxymethyl)pyrimidine (R03471, EC 2.7.1.49). Catalysed by hydroxymethylpyrimidine/phosphomethylpyrimidine kinase: thiD.
3) 4-Amino-2-methyl-5-(phosphooxymethyl)pyrimidine <=> 4-Amino-5-hydroxymethyl-2-methylpyrimidine diphosphate. Reaction R04509 (thiD), as in step 7 of reaction sequence 53.
4) 4-Amino-5-hydroxymethyl-2-methylpyrimidine diphosphate + 4-Methyl-5-(2-phosphooxyethyl)thiazole <=> Thiamin monophosphate. 4-Amino-5-hydroxymethyl-2-methylpyrimidine diphosphate + 4-Methyl-5-(2-phosphooxyethyl)thiazole <=> Diphosphate + Thiamin monophosphate (R03223, EC 2.5.1.3). Catalysed by thiamine-phosphate pyrophosphorylase: thiE.

[Reaction sequence 67 (genes listed for only part of it)]
1) UDP-N-acetyl-alpha-D-glucosamine <=> UDP-N-acetyl-2-amino-2-deoxy-D-glucuronate. UDP-N-acetyl-alpha-D-glucosamine + 2 NAD+ + H2O <=> UDP-N-acetyl-2-amino-2-deoxy-D-glucuronate + 2 NADH + 2 H+ (R00421, EC 1.1.1.136). Catalysed by UDP-N-acetyl-D-glucosamine dehydrogenase: wbpA_1 (VN12_06895).
2) UDP-N-acetyl-2-amino-2-deoxy-D-glucuronate <=> UDP-N-acetyl-D-galactosaminuronic acid (R08706, EC 5.1.3.45). Catalysed by UDP-N-acetylglucosamine/UDP-N-acetyl-alpha-D-glucosaminouronate 4-epimerase: VN12_03200.
3) From the substrate of step 1: UDP-N-acetyl-alpha-D-glucosamine <=> UDP-N-acetyl-D-galactosamine (R00418, EC 5.1.3.7). Catalysed by UDP-N-acetylglucosamine/UDP-N-acetyl-alpha-D-glucosaminouronate 4-epimerase: VN12_03200.
4) UDP-N-acetyl-D-galactosamine <=> UDP-N-acetyl-D-galactosaminuronic acid. Reaction R06894. No gene is listed for this step.

[Reaction sequence 68 (genes listed for only part of it)]
1) Putrescine <=> N-Acetylputrescine. Reaction R01156. No gene is listed for this step.
2) N-Acetylputrescine <=> N4-Acetylaminobutanal. N-Acetylputrescine + H2O + Oxygen <=> N4-Acetylaminobutanal + Ammonia + Hydrogen peroxide (R04025, EC 1.4.3.4). Catalysed by monoamine oxidase: puo_2 (VN12_15485).
3) N4-Acetylaminobutanal <=> 4-Acetamidobutanoate. N4-Acetylaminobutanal + NAD+ + H2O <=> 4-Acetamidobutanoate + NADH + H+ (R05050, EC 1.2.1.3). Catalysed by aldehyde dehydrogenase (NAD+): betB.
4) 4-Acetamidobutanoate <=> 4-Aminobutanoate. Reaction R01987. No gene is listed for this step.

[Reaction sequence 69 (genes listed for only part of it)]
1) Triacylglycerol <=> 1,2-Diacyl-sn-glycerol. Triacylglycerol + H2O <=> 1,2-Diacyl-sn-glycerol + Fatty acid (R02250, EC 3.1.1.3). Catalysed by triacylglycerol lipase: VN12_11955.
2) 1,2-Diacyl-sn-glycerol <=> 1-Acylglycerol. 1,2-Diacyl-sn-glycerol + H2O <=> 1-Acylglycerol + Fatty acid (R02687, EC 3.1.1.3). Catalysed by triacylglycerol lipase: VN12_11955.
3) 1-Acylglycerol <=> Glycerol. Reaction R01351. No gene is listed for this step.

[Reaction sequence 70]
1) Starch <=> D-Glucose 1-phosphate. Starch + Orthophosphate <=> Amylose + D-Glucose 1-phosphate (R02111, EC 2.4.1.1). Catalysed by glycogen phosphorylase: glgP (VN12_10035), VN12_25885; 4-alpha-glucanotransferase: malQ (VN12_01005); 4-alpha-glucanotransferase: amyA (VN12_18300).
2) D-Glucose 1-phosphate <=> D-Glucose 6-phosphate (R08639, EC 5.4.2.2). Catalysed by phosphoglucomutase: pgcA.

[Reaction sequence 71 (genes listed for only part of it)]
1) D-Fructose 6-phosphate <=> D-Glucosamine 6-phosphate. L-Glutamine + D-Fructose 6-phosphate <=> L-Glutamate + D-Glucosamine 6-phosphate (R00768, EC 2.6.1.16). Catalysed by glutamine---fructose-6-phosphate transaminase (isomerizing): glmS (VN12_23955).
2) D-Glucosamine 6-phosphate <=> N-Acetyl-D-glucosamine 6-phosphate. Reaction R02058. No gene is listed for this step.
3) N-Acetyl-D-glucosamine 6-phosphate <=> N-Acetyl-alpha-D-glucosamine 1-phosphate. Reaction R08193. No gene is listed for this step.
4) N-Acetyl-alpha-D-glucosamine 1-phosphate <=> UDP-N-acetyl-alpha-D-glucosamine. UTP + N-Acetyl-alpha-D-glucosamine 1-phosphate <=> Diphosphate + UDP-N-acetyl-alpha-D-glucosamine (R00416, EC 2.7.7.23). Catalysed by UDP-N-acetylglucosamine/UDP-N-acetylgalactosamine diphosphorylase: VN12_17245; UDP-N-acetylglucosamine pyrophosphorylase: glmU (VN12_17465).

[Reaction sequence 72 (genes listed for only part of it)]
1) GMP <=> Guanosine. GMP + H2O <=> Guanosine + Orthophosphate (R01227, EC 3.1.3.5). Catalysed by 5'/3'-nucleotidase: surE_1 (VN12_10485), surE_2 (VN12_11430).
2) Guanosine <=> Guanine. Guanosine + Orthophosphate <=> Guanine + alpha-D-Ribose 1-phosphate (R02147, EC 2.4.2.1). Catalysed by purine-nucleoside phosphorylase: punA_1 (VN12_08970), punA_2 (VN12_12905).
3) Guanine <=> Xanthine. Reaction R01676. No gene is listed for this step.
4) Xanthine <=> Urate. Reaction R02103 or R02107. No gene is listed for this step.

[Reaction sequence 73 (genes listed for only part of it)]
1) D-Glucose 1-phosphate <=> CDP-glucose. CTP + D-Glucose 1-phosphate <=> Diphosphate + CDP-glucose (R00956, EC 2.7.7.33). Catalysed by glucose-1-phosphate cytidylyltransferase: rfbF (VN12_03270).
2) CDP-glucose <=> CDP-4-dehydro-6-deoxy-D-glucose. CDP-glucose <=> CDP-4-dehydro-6-deoxy-D-glucose + H2O (R02426, EC 4.2.1.45). Catalysed by CDP-glucose 4,6-dehydratase: rfbG (VN12_04505).
3) CDP-4-dehydro-6-deoxy-D-glucose <=> CDP-4-dehydro-3,6-dideoxy-D-glucose. Reaction R03391 or R03392. No gene is listed for this step.
4) CDP-4-dehydro-3,6-dideoxy-D-glucose <=> CDP-abequose. Reaction R08711. No gene is listed for this step.

[Further reactions]
* Crotonoyl-CoA <=> (S)-3-Hydroxybutanoyl-CoA. (S)-3-Hydroxybutanoyl-CoA <=> Crotonoyl-CoA + H2O (R03026, EC 4.2.1.150). Catalysed by short-chain-enoyl-CoA hydratase: echA8 (VN12_13235).
* 7,9,12-Octaketide intermediate 3 <=> Octaketide bicyclic intermediate. 7,9,12-Octaketide intermediate 3 <=> Octaketide bicyclic intermediate + H2O (R09305, EC 4.-.-.-). Catalysed by cyclase: gloB_1 (VN12_09965).
* (R)-3-Hydroxybutanoyl-CoA <=> Crotonoyl-CoA. (R)-3-Hydroxybutanoyl-CoA <=> Crotonoyl-CoA + H2O (R03027, EC 4.2.1.55). Catalysed by 3-hydroxybutyryl-CoA dehydratase: paaZ (VN12_16165).
* 2-Oxoglutarate <=> L-Glutamate. L-Glutamate + NADP+ + H2O <=> 2-Oxoglutarate + Ammonia + NADPH + H+ (R00248, EC 1.4.1.13, 1.4.1.3, 1.4.1.4). Catalysed by glutamate dehydrogenase (NAD(P)+): gdhA_1 (VN12_07740); glutamate dehydrogenase (NADP+): gdhA_2 (VN12_25420); glutamate synthase (NADPH) large chain: gltB_2 (VN12_12940); glutamate synthase (NADPH) small chain: gltB_1 (VN12_12935).
* D-Erythrose 4-phosphate + Glycerone phosphate <=> Sedoheptulose 1,7-bisphosphate. Sedoheptulose 1,7-bisphosphate <=> Glycerone phosphate + D-Erythrose 4-phosphate (R01829, EC 4.1.2.13). Catalysed by fructose-bisphosphate aldolase, class II: fda.
* Uroporphyrinogen III <=> Precorrin 2. 2 S-Adenosyl-L-methionine + Uroporphyrinogen III <=> 2 S-Adenosyl-L-homocysteine + Precorrin 2 (R03194, EC 2.1.1.107). Catalysed by uroporphyrinogen III methyltransferase / synthase: nasF.
* Sirohydrochlorin <=> Cobalt-sirohydrochlorin. Sirohydrochlorin + Cobalt ion <=> Cobalt-sirohydrochlorin + 2 H+ (R05807, EC 4.99.1.3). Catalysed by sirohydrochlorin cobaltochelatase: cbiX (VN12_19855).
* Cobalt-dihydro-precorrin 6 <=> Cobalt-precorrin 7. Cobalt-dihydro-precorrin 6 + S-Adenosyl-L-methionine <=> Cobalt-precorrin 7 + S-Adenosyl-L-homocysteine + CO2 (R07774, EC 2.1.1.196). Catalysed by precorrin-6B C5,15-methyltransferase / cobalt-precorrin-6B C5,C15-methyltransferase: cobL (VN12_14845).
* Cobalt-precorrin 7 <=> Cobalt-precorrin 8. Cobalt-precorrin 7 + S-Adenosyl-L-methionine <=> Cobalt-precorrin 8 + S-Adenosyl-L-homocysteine (R07775, EC 2.1.1.289). Catalysed by precorrin-6B C5,15-methyltransferase / cobalt-precorrin-6B C5,C15-methyltransferase: cobL.
* 15-cis-Phytoene <=> all-trans-Phytofluene. 15-cis-Phytoene + Acceptor <=> all-trans-Phytofluene + Reduced acceptor (R09692, EC 1.3.99.28, 1.3.99.29, 1.3.99.31). Catalysed by phytoene desaturase: carC (VN12_10470).
* all-trans-Phytofluene <=> all-trans-zeta-Carotene. all-trans-Phytofluene + Acceptor <=> all-trans-zeta-Carotene + Reduced acceptor (R04787, EC 1.3.99.28, 1.3.99.29, 1.3.99.31). Catalysed by phytoene desaturase: carC.
* all-trans-zeta-Carotene <=> all-trans-Neurosporene. all-trans-zeta-Carotene + Reduced acceptor + Oxygen <=> all-trans-Neurosporene + 2 H2O + Acceptor (R04798, EC 1.3.99.26, 1.3.99.28, 1.3.99.31). Catalysed by phytoene desaturase: carC.
* all-trans-Neurosporene <=> Lycopene. all-trans-Neurosporene + Reduced acceptor + Oxygen <=> Lycopene + Acceptor + 2 H2O (R04800, EC 1.3.99.26, 1.3.99.31). Catalysed by phytoene desaturase: carC.
* trans-Anhydromevalonate 5-phosphate <=> Isopentenyl phosphate. trans-Anhydromevalonate 5-phosphate <=> Isopentenyl phosphate + CO2 (R12895, EC 4.1.1.126). Catalysed by flavin prenyltransferase: VN12_23060.
* 5-Aminopentanoate <=> 5-Oxopentanoate. 5-Aminopentanoate + 2-Oxoglutarate <=> 5-Oxopentanoate + L-Glutamate (R02274, EC 2.6.1.48). Catalysed by 4-aminobutyrate aminotransferase / (S)-3-amino-2-methylpropionate transaminase / 5-aminovalerate transaminase: davT.
* 5-Oxopentanoate <=> Glutarate. 5-Oxopentanoate + NAD+ + H2O <=> Glutarate + NADH + H+ (R02401, EC 1.2.1.20). Catalysed by succinate-semialdehyde dehydrogenase / glutarate-semialdehyde dehydrogenase: gabD.
* Precorrin 6Y <=> Precorrin 8X. 2 S-Adenosyl-L-methionine + Precorrin 6Y <=> 2 S-Adenosyl-L-homocysteine + Precorrin 8X + CO2 (R05149, EC 2.1.1.132). Catalysed by precorrin-6B C5,15-methyltransferase / cobalt-precorrin-6B C5,C15-methyltransferase: cobL.
* Hydrogenobyrinate a,c diamide <=> Cob(II)yrinate a,c diamide. Hydrogenobyrinate a,c diamide + Cobalt ion + ATP + H2O <=> Cob(II)yrinate a,c diamide + Orthophosphate + ADP + H+ (R05227, EC 6.6.1.2). Catalysed by cobaltochelatase CobN: cobN (VN12_12560).
* 2-Phosphoglycolate <=> Glycolate. 2-Phosphoglycolate + H2O <=> Glycolate + Orthophosphate (R01334, EC 3.1.3.18). Catalysed by phosphoglycolate phosphatase: gph (VN12_22230).
* D-Ribulose 1-phosphate <=> Glycerone phosphate. D-Ribulose 1-phosphate <=> Glycerone phosphate + Glycolaldehyde (R12696, EC 4.1.2.17). Catalysed by L-fuculose-phosphate aldolase: mtnB_1 (VN12_07445), fucA (VN12_27015).
* Demethylmenaquinol <=> Menaquinol. Demethylmenaquinol + S-Adenosyl-L-methionine <=> Menaquinol + S-Adenosyl-L-homocysteine (R09736, EC 2.1.1.163). Catalysed by demethylmenaquinone methyltransferase / 2-methoxy-6-polyprenyl-1,4-benzoquinol methylase: ubiE_3 (VN12_23055).
* 4-Hydroxybenzoate + all-trans-Polyprenyl diphosphate <=> 4-Hydroxy-3-polyprenylbenzoate. all-trans-Polyprenyl diphosphate + 4-Hydroxybenzoate <=> 4-Hydroxy-3-polyprenylbenzoate + Diphosphate (R05000, EC 2.5.1.39). Catalysed by 4-hydroxybenzoate polyprenyltransferase: ubiA (VN12_23065).
* 4-Hydroxy-3-polyprenylbenzoate <=> 2-Polyprenylphenol. 2-Polyprenylphenol + CO2 <=> 4-Hydroxy-3-polyprenylbenzoate (R04985, EC 4.1.1.98). Catalysed by 4-hydroxy-3-polyprenylbenzoate decarboxylase: VN12_14900; flavin prenyltransferase: VN12_23060.
* 2-Methoxy-6-all-trans-polyprenyl-1,4-benzoquinol <=> 5-Methoxy-2-methyl-3-(all-trans-polyprenyl)benzene-1,4-diol. S-Adenosyl-L-methionine + 2-Methoxy-6-all-trans-polyprenyl-1,4-benzoquinol <=> S-Adenosyl-L-homocysteine + 5-Methoxy-2-methyl-3-(all-trans-polyprenyl)benzene-1,4-diol (R09737, EC 2.1.1.201). Catalysed by demethylmenaquinone methyltransferase / 2-methoxy-6-polyprenyl-1,4-benzoquinol methylase: ubiE_3.
* Xylitol <=> D-Xylulose. Xylitol + NAD+ <=> D-Xylulose + NADH + H+ (R01896, EC 1.1.1.14). Catalysed by L-iditol 2-dehydrogenase: VN12_16395, gutB (VN12_17255).
* D-Xylulose <=> D-Xylulose 5-phosphate. ATP + D-Xylulose <=> ADP + D-Xylulose 5-phosphate (R01639, EC 2.7.1.17). Catalysed by xylulokinase: xylB (VN12_09025).
* Cob(II)yrinate a,c diamide <=> Adenosyl cobyrinate a,c diamide. 2 ATP + 2 Cob(II)yrinate a,c diamide + [Reduced NADPH---hemoprotein reductase] <=> 2 Triphosphate + 2 Adenosyl cobyrinate a,c diamide + [Oxidized NADPH---hemoprotein reductase] (R12184, EC 2.5.1.17). Catalysed by cob(I)alamin adenosyltransferase: yvqK (VN12_01560).
* Dimethylbenzimidazole <=> N1-(5-Phospho-alpha-D-ribosyl)-5,6-dimethylbenzimidazole. Nicotinate D-ribonucleotide + Dimethylbenzimidazole <=> Nicotinate + N1-(5-Phospho-alpha-D-ribosyl)-5,6-dimethylbenzimidazole + H+ (R04148, EC 2.4.2.21). Catalysed by nicotinate-nucleotide--dimethylbenzimidazole phosphoribosyltransferase: cobT (VN12_17260).
* trans-Cinnamate <=> cis-3-(3-Carboxyethenyl)-3,5-cyclohexadiene-1,2-diol. trans-Cinnamate + Oxygen + NADH + H+ <=> cis-3-(3-Carboxyethenyl)-3,5-cyclohexadiene-1,2-diol + NAD+ (R06783, EC 1.14.12.19). Catalysed by 3-phenylpropionate/trans-cinnamate dioxygenase ferredoxin component: ndoA (VN12_27040).
* (GlcA)2 (GlcN)1 (GlcNAc)1 (LIdoA)1 (S)4 <=> (GlcA)2 (GlcN)1 (GlcNAc)1 (LIdoA)1 (S)3. G13034 + H2O <=> G13035 + Sulfate (R07812, EC 3.1.6.13). Catalysed by iduronate 2-sulfatase: VN12_09385, betC_6 (VN12_21255), betC_7 (VN12_22170).
* (GlcA)2 (GlcN)1 (GlcNAc)1 (S)3 <=> (GlcA)2 (GlcN)1 (GlcNAc)1 (S)2. G13036 + H2O <=> G13037 + Sulfate (R07814, EC 3.10.1.1). Catalysed by N-sulfoglucosamine sulfohydrolase: betC_1 (VN12_04990), betC_2 (VN12_10510), atsA_16 (VN12_12025).
* Tetracycline <=> Chlortetracycline. Tetracycline + FADH2 + Cl- + Oxygen + H+ <=> Chlortetracycline + FAD + 2 H2O (R11478, EC 1.14.19.49). Catalysed by tetracycline 7-halogenase / FADH2 O2-dependent halogenase: VN12_12750.
* Phenylacetic acid <=> Phenylacetyl-CoA. ATP + Phenylacetic acid + CoA <=> AMP + Diphosphate + Phenylacetyl-CoA (R02539, EC 6.2.1.30). Catalysed by phenylacetate-CoA ligase: VN12_03315.
* (3S)-3-Hydroxyadipyl-CoA <=> 3-Oxoadipyl-CoA. (3S)-3-Hydroxyadipyl-CoA + NAD+ <=> 3-Oxoadipyl-CoA + NADH + H+ (R06941, EC 1.1.1.157). Catalysed by 3-hydroxybutyryl-CoA dehydrogenase: mmgB (VN12_10395).
* (Z)-But-2-ene-1,2,3-tricarboxylate <=> (2S,3R)-3-Hydroxybutane-1,2,3-tricarboxylate. (2S,3R)-3-Hydroxybutane-1,2,3-tricarboxylate <=> (Z)-But-2-ene-1,2,3-tricarboxylate + H2O (R04425, EC 4.2.1.99). Catalysed by aconitate hydratase A / 2-methylisocitrate dehydratase: acoA.
* L-Leucine <=> 4-Methyl-2-oxopentanoate. L-Leucine + 2-Oxoglutarate <=> 4-Methyl-2-oxopentanoate + L-Glutamate (R01090, EC 2.6.1.42). Catalysed by branched-chain amino acid aminotransferase: VN12_05070, ilvE.
* 3-Methylglutaconyl-CoA <=> (S)-3-Hydroxy-3-methylglutaryl-CoA. (S)-3-Hydroxy-3-methylglutaryl-CoA <=> 3-Methylglutaconyl-CoA + H2O (R02085, EC 4.2.1.18). Catalysed by methylglutaconyl-CoA hydratase: caiD (VN12_22485).
* GDP-mannose <=> GDP-L-galactose (R00889, EC 5.1.3.18). Catalysed by GDP-D-mannose 3', 5'-epimerase: chmD (VN12_07765).
* Isopenicillin N <=> Penicillin N (R04147, EC 5.1.1.17). Catalysed by isopenicillin-N epimerase: cefD (VN12_10170).
* Oxaloacetate <=> L-Aspartate. L-Aspartate + 2-Oxoglutarate <=> Oxaloacetate + L-Glutamate (R00355, EC 2.6.1.1). Catalysed by aspartate aminotransferase: aspC.
* CO2 <=> Formylmethanofuran. Formylmethanofuran + 2 Oxidized ferredoxin + H2O <=> Methanofuran + 2 Reduced ferredoxin + CO2 + 2 H+ (R03015, EC 1.2.7.12). Catalysed by formylmethanofuran dehydrogenase subunit A: fhcA (VN12_00235); formylmethanofuran dehydrogenase subunit C: fhcC (VN12_04740).
* Formylmethanofuran <=> 5-Formyl-5,6,7,8-tetrahydromethanopterin. Formylmethanofuran + 5,6,7,8-Tetrahydromethanopterin <=> Methanofuran + 5-Formyl-5,6,7,8-tetrahydromethanopterin (R03390, EC 2.3.1.101). Catalysed by formylmethanofuran--tetrahydromethanopterin N-formyltransferase: fhcD_1 (VN12_16340), fhcD_2 (VN12_25910).
* 5-Formyl-5,6,7,8-tetrahydromethanopterin <=> 5,10-Methenyltetrahydromethanopterin. 5,10-Methenyltetrahydromethanopterin + H2O <=> 5-Formyl-5,6,7,8-tetrahydromethanopterin + H+ (R03464, EC 3.5.4.27). Catalysed by methenyltetrahydromethanopterin cyclohydrolase: mch (VN12_11975).
* Anthraniloyl-CoA <=> 2-Methylquinolin-4-ol. Anthraniloyl-CoA + 2 Malonyl-CoA <=> 2-Methylquinolin-4-ol + 3 CO2 + 3 CoA (R12049, EC 2.3.1.-). Catalysed by acyl carrier protein: VN12_01895, VN12_06990, acpP_1 (VN12_10650), acpP_2 (VN12_14080), acpP_3 (VN12_18110).
* Indoleglycerol phosphate <=> Indole. Indoleglycerol phosphate <=> Indole + D-Glyceraldehyde 3-phosphate (R02340, EC 4.2.1.20). Catalysed by tryptophan synthase alpha chain: trpA; tryptophan synthase beta chain: trpB.
* Acetate <=> Acetyl-CoA. ATP + Acetate + CoA <=> AMP + Diphosphate + Acetyl-CoA (R00235, EC 6.2.1.1). Catalysed by acetyl-CoA synthetase: acs (VN12_00700).
* L-Gulonate <=> L-Gulono-1,4-lactone. L-Gulono-1,4-lactone + H2O <=> L-Gulonate (R02933, EC 3.1.1.17). Catalysed by gluconolactonase: gnl_1 (VN12_03780), gnl_2 (VN12_17095), gnl_4 (VN12_22385).
* 5,10-Methylenetetrahydrofolate <=> 5-Methyltetrahydrofolate. 5-Methyltetrahydrofolate + NAD+ <=> 5,10-Methylenetetrahydrofolate + NADH + H+ (R07168, EC 1.5.1.54). Catalysed by methylenetetrahydrofolate reductase (NADH): metF (VN12_22560).
* 2-Oxo-3-hydroxy-4-phosphobutanoate <=> O-Phospho-4-hydroxy-L-threonine. O-Phospho-4-hydroxy-L-threonine + 2-Oxoglutarate <=> 2-Oxo-3-hydroxy-4-phosphobutanoate + L-Glutamate (R05085, EC 2.6.1.52). Catalysed by phosphoserine aminotransferase: serC.
* 3-Amino-2-oxopropyl phosphate <=> Pyridoxine phosphate. 3-Amino-2-oxopropyl phosphate + 1-Deoxy-D-xylulose 5-phosphate <=> Pyridoxine phosphate + Orthophosphate + 2 H2O (R05838, EC 2.6.99.2). Catalysed by pyridoxine 5-phosphate synthase: pdxJ (VN12_15600).
* Pyridoxine phosphate <=> Pyridoxal phosphate. Pyridoxine phosphate + Oxygen <=> Hydrogen peroxide + Pyridoxal phosphate (R00278, EC 1.4.3.5). Catalysed by pyridoxamine 5'-phosphate oxidase: pdxH (VN12_23125).
* IMP <=> Inosine. IMP + H2O <=> Inosine + Orthophosphate (R01126, EC 3.1.3.5). Catalysed by 5'/3'-nucleotidase: surE_1, surE_2.
* AMP <=> Adenosine. AMP + H2O <=> Adenosine + Orthophosphate (R00183, EC 3.1.3.5). Catalysed by 5'/3'-nucleotidase: surE_1, surE_2.
* Inosine <=> Hypoxanthine. Inosine + Orthophosphate <=> Hypoxanthine + alpha-D-Ribose 1-phosphate (R01863, EC 2.4.2.1). Catalysed by purine-nucleoside phosphorylase: punA_1, punA_2.
* Thiamin monophosphate <=> Thiamine. Thiamin monophosphate + H2O <=> Thiamine + Orthophosphate (R02135, EC 3.1.3.100). Catalysed by ribosome biogenesis GTPase / thiamine phosphate phosphatase: rsgA (VN12_11965).
* 2-trans,6-trans-Farnesal <=> Farnesoic acid. 2-trans,6-trans-Farnesal + NAD+ + H2O <=> Farnesoic acid + NADH + H+ (R08146, EC 1.2.1.3). Catalysed by aldehyde dehydrogenase (NAD+): betB.
* Starch <=> Maltodextrin. Starch + n H2O <=> (n+1) Maltodextrin (R11261, EC 3.2.1.68). Catalysed by isoamylase: glgX_1 (VN12_10125), glgX_2 (VN12_17710).
* L-Threonine <=> 2-Oxobutanoate. L-Threonine <=> 2-Oxobutanoate + Ammonia (R00996, EC 4.3.1.19). Catalysed by threonine dehydratase: ilvA (VN12_02930).
* (Gal)2 (GlcNAc)2 (S)3 <=> (Gal)2 (GlcNAc)2 (S)2. G01945 + H2O <=> G01977 + Sulfate (R07806, EC 3.1.6.4). Catalysed by N-acetylgalactosamine-6-sulfatase: atsA_21 (VN12_16015).
* L-Cystathionine <=> L-Cysteine. L-Cystathionine + H2O <=> L-Cysteine + Ammonia + 2-Oxobutanoate (R01001, EC 4.4.1.1). Catalysed by cystathionine gamma-lyase: metC_2 (VN12_17070).
* 7,8-Dihydroneopterin 3'-triphosphate <=> 6-Pyruvoyltetrahydropterin. 7,8-Dihydroneopterin 3'-triphosphate <=> 6-Pyruvoyltetrahydropterin + Triphosphate (R04286, EC 4.2.3.12). Catalysed by 6-pyruvoyltetrahydropterin/6-carboxytetrahydropterin synthase: VN12_03850, queD.
* D-Glyceraldehyde 3-phosphate <=> (5-Formylfuran-3-yl)methyl phosphate. (5-Formylfuran-3-yl)methyl phosphate + Orthophosphate + 2 H2O <=> 2 D-Glyceraldehyde 3-phosphate (R10935, EC 4.2.3.153). Catalysed by (5-formylfuran-3-yl)methyl phosphate synthase: VN12_12075.
* [5-(Aminomethyl)furan-3-yl]methyl diphosphate + gamma-Glutamyltyramine <=> (4-{4-[2-(gamma-L-Glutamylamino)ethyl]phenoxymethyl}furan-2-yl)methanamine. [5-(Aminomethyl)furan-3-yl]methyl diphosphate + gamma-Glutamyltyramine <=> (4-{4-[2-(gamma-L-Glutamylamino)ethyl]phenoxymethyl}furan-2-yl)methanamine + Diphosphate (R11040, EC 2.5.1.131). Catalysed by (4-(4-[2-(gamma-L-glutamylamino)ethyl]phenoxymethyl)furan-2-yl)methanamine synthase: VN12_07525.
* UDP-N-acetyl-3-(1-carboxyvinyl)-D-glucosamine <=> UDP-N-acetylmuramate. UDP-N-acetylmuramate + NAD+ <=> UDP-N-acetyl-3-(1-carboxyvinyl)-D-glucosamine + NADH + H+ (R03191, EC 1.3.1.98). Catalysed by UDP-N-acetylmuramate dehydrogenase: murB (VN12_18090).
* UDP-N-acetyl-3-(1-carboxyvinyl)-D-glucosamine <=> UDP-N-acetylmuramate. UDP-N-acetylmuramate + NADP+ <=> UDP-N-acetyl-3-(1-carboxyvinyl)-D-glucosamine + NADPH + H+ (R03192, EC 1.3.1.98). Catalysed by UDP-N-acetylmuramate dehydrogenase: murB.
* Ammonia <=> L-Glutamine. ATP + L-Glutamate + Ammonia <=> ADP + Orthophosphate + L-Glutamine (R00253, EC 6.3.1.2). Catalysed by glutamine synthetase: glnA (VN12_12865), glnII (VN12_17660).
* (2R)-3-Sulfolactate <=> 3-Sulfopyruvate. (2R)-3-Sulfolactate + NAD+ <=> 3-Sulfopyruvate + NADH + H+ (R07136, EC 1.1.1.37). Catalysed by malate dehydrogenase: mdh.
* D-Glucuronate <=> D-Fructuronate (R01482, EC 5.3.1.12). Catalysed by glucuronate isomerase: VN12_16995.
* L-Tyrosine <=> 3-(4-Hydroxyphenyl)pyruvate. L-Tyrosine + 2-Oxoglutarate <=> 3-(4-Hydroxyphenyl)pyruvate + L-Glutamate (R00734, EC 2.6.1.1, 2.6.1.9). Catalysed by aspartate aminotransferase: aspC; histidinol-phosphate aminotransferase: hisC.
* O-Phospho-L-homoserine <=> L-Threonine. O-Phospho-L-homoserine + H2O <=> L-Threonine + Orthophosphate (R01466, EC 4.2.3.1). Catalysed by threonine synthase: thrC (VN12_07680).
* L-Xylulose 5-phosphate <=> L-Ribulose 5-phosphate. L-Ribulose 5-phosphate <=> L-Xylulose 5-phosphate (R03244, EC 5.1.3.22). Catalysed by L-ribulose-5-phosphate 3-epimerase: VN12_00535, ulaE (VN12_21680), VN12_22920.
* (GalNAc)2 (GlcA)1 (LIdoA)1 (S)3 <=> (GalNAc)2 (GlcA)1 (LIdoA)1 (S)2. G13041 + H2O <=> G13042 + Sulfate (R07821, EC 3.1.6.13). Catalysed by iduronate 2-sulfatase: VN12_09385, betC_6, betC_7.
* (GalNAc)2 (GlcA)1 (S)2 <=> (GalNAc)2 (GlcA)1 (S)1. G12336 + H2O <=> G13043 + Sulfate (R07823, EC 3.1.6.12). Catalysed by arylsulfatase B: atsA_6 (VN12_02835).
* D-Galacturonate <=> D-Tagaturonate (R01983, EC 5.3.1.12). Catalysed by glucuronate isomerase: VN12_16995.
* L-Serine <=> Pyruvate. L-Serine <=> Pyruvate + Ammonia (R00220, EC 4.3.1.17, 4.3.1.19). Catalysed by L-serine dehydratase: sdaA_1 (VN12_09445), sdaA_2 (VN12_09450); threonine dehydratase: ilvA.
* 3-Aminopropanal <=> beta-Alanine. 3-Aminopropanal + NAD+ + H2O <=> beta-Alanine + NADH + H+ (R00904, EC 1.2.1.3). Catalysed by aldehyde dehydrogenase (NAD+): betB.
* 8-Amino-7-(carboxyamino)nonanoate <=> Dethiobiotin. 8-Amino-7-(carboxyamino)nonanoate + ATP <=> Dethiobiotin + ADP + Orthophosphate (R12934, EC 6.3.3.3). Catalysed by dethiobiotin synthetase: bioD1.
* L-Glutamate + L-Cysteine <=> gamma-L-Glutamyl-L-cysteine. ATP + L-Glutamate + L-Cysteine <=> ADP + Orthophosphate + gamma-L-Glutamyl-L-cysteine (R00894, EC 6.3.2.2). Catalysed by glutamate---cysteine ligase / carboxylate-amine ligase: ybdK (VN12_09120).
* UDP-N-acetyl-2-amino-2-deoxy-D-glucuronate <=> UDP-2-acetamido-2-deoxy-alpha-D-ribo-hex-3-uluronate. UDP-N-acetyl-2-amino-2-deoxy-D-glucuronate + NAD+ <=> UDP-2-acetamido-2-deoxy-alpha-D-ribo-hex-3-uluronate + NADH + H+ (R10140, EC 1.1.1.335). Catalysed by UDP-N-acetyl-2-amino-2-deoxyglucuronate dehydrogenase: afr_4 (VN12_21635).
* Decaprenol phosphate + UDP-N-acetyl-D-glucosamine <=> GlcNAc-pyrophosphoryldecaprenol. UDP-N-acetyl-D-glucosamine + Decaprenol phosphate <=> UMP + GlcNAc-pyrophosphoryldecaprenol (R12075, EC 2.7.8.35). Catalysed by UDP-GlcNAc:undecaprenyl-phosphate/decaprenyl-phosphate GlcNAc-1-phosphate transferase: tagO_1 (VN12_03690), tagO_2 (VN12_13315).
* N-Acetyl-alpha-D-galactosamine 1-phosphate <=> UDP-N-acetyl-D-galactosamine. UTP + N-Acetyl-alpha-D-galactosamine 1-phosphate <=> Diphosphate + UDP-N-acetyl-D-galactosamine (R10183, EC 2.7.7.83). Catalysed by UDP-N-acetylglucosamine/UDP-N-acetylgalactosamine diphosphorylase: VN12_17245.
* S-Adenosyl-L-homocysteine <=> L-Homocysteine. S-Adenosyl-L-homocysteine + H2O <=> Adenosine + L-Homocysteine (R00192, EC 3.13.2.1). Catalysed by adenosylhomocysteinase: ahcY (VN12_03740).
* 1D-myo-Inositol 3-phosphate <=> myo-Inositol. 1D-myo-Inositol 3-phosphate + H2O <=> myo-Inositol + Orthophosphate (R01187, EC 3.1.3.25). Catalysed by myo-inositol-1(or 4)-monophosphatase: suhB_1 (VN12_09470), suhB_2 (VN12_23700).
* L-Arginine <=> Agmatine. L-Arginine <=> Agmatine + CO2 (R00566, EC 4.1.1.19). Catalysed by arginine decarboxylase: adiA (VN12_18425); arginine decarboxylase: speA (VN12_18080).
* D-Ribulose 5-phosphate + Formaldehyde <=> D-arabino-Hex-3-ulose 6-phosphate (R05338, EC 4.1.2.43). Catalysed by 3-hexulose-6-phosphate synthase: hxlA (VN12_13465).
* 1-Acyl-sn-glycerol 3-phosphate <=> Phosphatidate. Phosphatidate + CoA <=> 1-Acyl-sn-glycerol 3-phosphate + Acyl-CoA (R02241, EC 2.3.1.51). Catalysed by 1-acyl-sn-glycerol-3-phosphate acyltransferase: plsC_1 (VN12_03230), plsC_3 (VN12_17760).
* Monodechloroaminopyrrolnitrin <=> Aminopyrrolnitrin. Monodechloroaminopyrrolnitrin + FADH2 + Cl- + Oxygen + H+ <=> Aminopyrrolnitrin + FAD + 2 H2O (R11106, EC 1.14.19.-). Catalysed by tetracycline 7-halogenase / FADH2 O2-dependent halogenase: VN12_12750.
* dTDP-4-oxo-6-deoxy-D-glucose <=> dTDP-4-dehydro-beta-L-rhamnose (R06514, EC 5.1.3.13). Catalysed by dTDP-4-dehydrorhamnose 3,5-epimerase: rfbC (VN12_04520).
* (S)-1-Pyrroline-5-carboxylate <=> L-Proline. L-Proline + NAD+ <=> (S)-1-Pyrroline-5-carboxylate + NADH + H+ (R01248, EC 1.5.1.2). Catalysed by pyrroline-5-carboxylate reductase: proC.
* Phosphatidate <=> CDP-diacylglycerol. CTP + Phosphatidate <=> Diphosphate + CDP-diacylglycerol (R01799, EC 2.7.7.41). Catalysed by phosphatidate cytidylyltransferase: cdsA_1 (VN12_03295), cdsA_2 (VN12_21655).
* L-Arogenate <=> L-Phenylalanine. L-Arogenate <=> L-Phenylalanine + H2O + CO2 (R00691, EC 4.2.1.51). Catalysed by chorismate mutase / prephenate dehydratase: pheA.
* UDP-glucuronate <=> UDP-D-xylose. UDP-glucuronate <=> UDP-D-xylose + CO2 (R01384, EC 4.1.1.35). Catalysed by UDP-glucuronate decarboxylase: VN12_12850.
* Nitrite <=> Ammonia. Ammonia + 2 H2O + 6 Oxidized ferredoxin <=> Nitrite + 6 Reduced ferredoxin + 6 H+ (R00790, EC 1.7.7.1). Catalysed by ferredoxin-nitrite reductase: sir_2 (VN12_22100).
* Thiosulfate <=> Tetrathionate. 2 Thiosulfate + 2 Ferricytochrome c <=> Tetrathionate + 2 Ferrocytochrome c (R00029, EC 1.8.2.2). Catalysed by thiosulfate dehydrogenase: VN12_20400.
* GDP-4-dehydro-6-deoxy-D-mannose <=> GDP-L-fucose. GDP-L-fucose + NADP+ <=> GDP-4-dehydro-6-deoxy-D-mannose + NADPH + H+ (R05692, EC 1.1.1.271). Catalysed by GDP-L-fucose synthase: fcl (VN12_19205).
* Hexadecanoic acid <=> Palmitoyl-CoA. ATP + Hexadecanoic acid + CoA <=> AMP + Palmitoyl-CoA + Diphosphate (R01280, EC 6.2.1.3). Catalysed by long-chain-fatty-acid---CoA ligase: lcfB_1 (VN12_10450).

The pathway described above: Metabolic pathways - Pirellula sp. SH-Sr6A
KEGG pathway pir01100
